Ubiquinone and other terpenoid-quinone biosynthesis - Legionella pneumophila subsp. pneumophila HL06041035 (serogroup 1)
KEGG pathway lph00130
Organism: Legionella pneumophila subsp. pneumophila HL06041035 (serogroup 1) (Prokaryotes > Bacteria > other Gammaproteobacteria > Legionella)
Derived from the reference map by orthology, which does not show that the pathway is active here.
Class: Metabolism > Metabolism of cofactors and vitamins

Ubiquinone biosynthesis, prokaryotes, chorismate (+ polyprenyl-PP) => ubiquinol (module M00117, partly present):
1. Chorismate <=> 4-Hydroxybenzoate. Reaction R01302. No gene is listed for this step.
2. 4-Hydroxybenzoate + all-trans-Polyprenyl diphosphate => 4-Hydroxy-3-polyprenylbenzoate. all-trans-Polyprenyl diphosphate + 4-Hydroxybenzoate <=> 4-Hydroxy-3-polyprenylbenzoate + Diphosphate (R05000, EC 2.5.1.39). Catalysed by 4-hydroxybenzoate polyprenyltransferase: ubiA (LPV_1548).
3. 4-Hydroxy-3-polyprenylbenzoate => 2-Polyprenylphenol. 2-Polyprenylphenol + CO2 <=> 4-Hydroxy-3-polyprenylbenzoate (R04985, EC 4.1.1.98). Catalysed by 4-hydroxy-3-polyprenylbenzoate decarboxylase: ubiD (LPV_3307); flavin prenyltransferase: ubiX (LPV_3241).
4. 2-Polyprenylphenol => 2-Polyprenyl-6-hydroxyphenol. 2-Polyprenylphenol + NADPH + H+ + Oxygen <=> 2-Polyprenyl-6-hydroxyphenol + NADP+ + H2O (R08768, EC 1.14.13.240). Catalysed by 2-polyprenylphenol 6-hydroxylase: visC (LPV_0094).
5. 2-Polyprenyl-6-hydroxyphenol => 2-Polyprenyl-6-methoxyphenol. 2-Polyprenyl-6-hydroxyphenol + S-Adenosyl-L-methionine <=> 2-Polyprenyl-6-methoxyphenol + S-Adenosyl-L-homocysteine (R08769, EC 2.1.1.222). Catalysed by 2-polyprenyl-6-hydroxyphenyl methylase / 3-demethylubiquinone-9 3-methyltransferase: ubiG (LPV_1964).
6. 2-Polyprenyl-6-methoxyphenol => 2-Methoxy-6-all-trans-polyprenyl-1,4-benzoquinol. 2-Polyprenyl-6-methoxyphenol + Oxygen <=> 2-Methoxy-6-all-trans-polyprenyl-1,4-benzoquinol + H2O (R12658, EC 1.14.13.-). Catalysed by 2-octaprenyl-6-methoxyphenol hydroxylase: ubiH (LPV_0093).
7. 2-Methoxy-6-all-trans-polyprenyl-1,4-benzoquinol => 5-Methoxy-2-methyl-3-(all-trans-polyprenyl)benzene-1,4-diol. S-Adenosyl-L-methionine + 2-Methoxy-6-all-trans-polyprenyl-1,4-benzoquinol <=> S-Adenosyl-L-homocysteine + 5-Methoxy-2-methyl-3-(all-trans-polyprenyl)benzene-1,4-diol (R09737, EC 2.1.1.201). Catalysed by demethylmenaquinone methyltransferase / 2-methoxy-6-polyprenyl-1,4-benzoquinol methylase: ubiE (LPV_3264).
8. 5-Methoxy-2-methyl-3-(all-trans-polyprenyl)benzene-1,4-diol => 3-Demethylubiquinol. 5-Methoxy-2-methyl-3-(all-trans-polyprenyl)benzene-1,4-diol + Reduced acceptor + Oxygen <=> 3-Demethylubiquinol + Acceptor + H2O (R12067, EC 1.14.99.60). Catalysed by 3-demethoxyubiquinol 3-hydroxylase: LPV_0033.
9. 3-Demethylubiquinol => Ubiquinol. S-Adenosyl-L-methionine + 3-Demethylubiquinol <=> S-Adenosyl-L-homocysteine + Ubiquinol (R12657, EC 2.1.1.64). Catalysed by 2-polyprenyl-6-hydroxyphenyl methylase / 3-demethylubiquinone-9 3-methyltransferase: ubiG.

Further reactions:
- Demethylmenaquinol => Menaquinol. Demethylmenaquinol + S-Adenosyl-L-methionine <=> Menaquinol + S-Adenosyl-L-homocysteine (R09736, EC 2.1.1.163). Catalysed by demethylmenaquinone methyltransferase / 2-methoxy-6-polyprenyl-1,4-benzoquinol methylase: ubiE.
- Phylloquinone => Phylloquinol. Phylloquinone + NADH + H+ <=> Phylloquinol + NAD+ (R03816, EC 1.6.5.2). Catalysed by NAD(P)H dehydrogenase (quinone): wrbA (LPV_0765).
- Links 2-Polyprenyl-3-methyl-6-methoxy-1,4-benzoquinone and 2-Polyprenyl-3-methyl-5-hydroxy-6-methoxy-1,4-benzoquinone. 2-Polyprenyl-3-methyl-6-methoxy-1,4-benzoquinone + Reduced acceptor + Oxygen <=> 2-Polyprenyl-3-methyl-5-hydroxy-6-methoxy-1,4-benzoquinone + Acceptor + H2O (R08775, EC 1.14.13.-). Catalysed by 3-demethoxyubiquinol 3-hydroxylase: LPV_0033.
- Menaquinone => Menaquinol. Menaquinone + H+ + NADH <=> Menaquinol + NAD+ (R02964, EC 1.6.5.2). Catalysed by NAD(P)H dehydrogenase (quinone): wrbA.
- 3-(4-Hydroxyphenyl)pyruvate => Homogentisate. 3-(4-Hydroxyphenyl)pyruvate + Oxygen <=> Homogentisate + CO2 (R02521, EC 1.13.11.27). Catalysed by 4-hydroxyphenylpyruvate dioxygenase: lly (LPV_2551).
- 2-Polyprenyl-6-methoxyphenol + Oxygen <=> 2-Polyprenyl-6-methoxy-1,4-benzoquinone + H2O (R08773, EC 1.14.13.-). Catalysed by 2-octaprenyl-6-methoxyphenol hydroxylase: ubiH.
- 2-Polyprenyl-6-methoxy-1,4-benzoquinone + S-Adenosyl-L-methionine <=> 2-Polyprenyl-3-methyl-6-methoxy-1,4-benzoquinone + S-Adenosyl-L-homocysteine (R08774). Catalysed by demethylmenaquinone methyltransferase / 2-methoxy-6-polyprenyl-1,4-benzoquinol methylase: ubiE.
